# Metabolic pathways - Tessaracoccus defluvii (part 5 of 5)
KEGG pathway tdf01100
Organism: Tessaracoccus defluvii (Prokaryotes > Bacteria > Actinomycetota > Tessaracoccus)
Genes are placed on KEGG's reference pathway by orthology. The organism may not use every step.

Further reactions
NAD+ <=> Nicotinamide. NAD+ + Protein N6-acetyl-L-lysine + H2O <=> Nicotinamide + Protein lysine + O-Acetyl-ADP-ribose + H+ (R10634, EC 2.3.1.286). Catalysed by NAD-dependent protein deacetylase/lipoamidase: H9L22_15150.
NAD+ <=> NADP+. NADPH + NAD+ + H+ <=> NADP+ + NADH + H+ (R13176, EC 7.1.1.1). Catalysed by proton-translocating NAD(P)+ transhydrogenase subunit alpha: H9L22_00445; proton-translocating NAD(P)+ transhydrogenase subunit beta: pntB (H9L22_00450).
dGDP <=> dGTP. dGTP + Pyruvate <=> dGDP + Phosphoenolpyruvate (R01858, EC 2.7.1.40). Catalysed by pyruvate kinase: pyk.
dGDP <=> dGMP. ATP + dGMP <=> ADP + dGDP (R02090, EC 2.7.4.8). Catalysed by guanylate kinase: gmk.
dCDP <=> dCMP. ATP + dCMP <=> ADP + dCDP (R01665, EC 2.7.4.25). Catalysed by CMP/dCMP kinase: cmk.
Links Enzyme N6-(lipoyl)lysine + 4-Methyl-2-oxopentanoate and [Dihydrolipoyllysine-residue (2-methylpropanoyl)transferase] S-(3-methylbutanoyl)dihydrolipoyllysine. 4-Methyl-2-oxopentanoate + Enzyme N6-(lipoyl)lysine <=> [Dihydrolipoyllysine-residue (2-methylpropanoyl)transferase] S-(3-methylbutanoyl)dihydrolipoyllysine + CO2 (R01702, EC 1.2.4.4). Catalysed by 2-oxoisovalerate dehydrogenase E1 component subunit alpha: pdhA; 2-oxoisovalerate dehydrogenase E1 component subunit beta: H9L22_12970; 2-oxoisovalerate dehydrogenase E1 component: H9L22_11700.
L-Alanine <=> Pyruvate. L-Alanine + NAD+ + H2O <=> Pyruvate + Ammonia + NADH + H+ (R00396, EC 1.4.1.1). Catalysed by alanine dehydrogenase: ald (H9L22_16280).
L-Alanine <=> D-Alanine (R00401, EC 5.1.1.1). Catalysed by alanine racemase: alr (H9L22_12955).
2,3-Dihydroxytoluene <=> 2-Hydroxy-6-keto-2,4-heptadienoate. 2,3-Dihydroxytoluene + Oxygen <=> 2-Hydroxy-6-keto-2,4-heptadienoate (R04089, EC 1.13.11.2). Catalysed by catechol 2,3-dioxygenase: H9L22_16465.
Indole <=> L-Tryptophan. L-Serine + Indole <=> L-Tryptophan + H2O (R00674, EC 4.2.1.20). Catalysed by tryptophan synthase alpha chain: H9L22_04805; tryptophan synthase beta chain: trpB.
Pyridoxamine phosphate <=> Pyridoxamine. ATP + Pyridoxamine <=> ADP + Pyridoxamine phosphate (R02493, EC 2.7.1.35). Catalysed by pyridoxine kinase: pdxY.
D-Gluconic acid <=> 6-Phospho-D-gluconate. ATP + D-Gluconic acid <=> ADP + 6-Phospho-D-gluconate (R01737, EC 2.7.1.12). Catalysed by gluconokinase: H9L22_16820.
O-Phospho-L-serine <=> L-Cysteine. O-Phospho-L-serine + Hydrogen sulfide <=> L-Cysteine + Orthophosphate (R07274, EC 2.5.1.47). Catalysed by cysteine synthase: cysK.
Thiamine <=> 5-(2-Hydroxyethyl)-4-methylthiazole + 4-Amino-5-hydroxymethyl-2-methylpyrimidine. Thiamine + H2O <=> 4-Amino-5-hydroxymethyl-2-methylpyrimidine + 5-(2-Hydroxyethyl)-4-methylthiazole + H+ (R02133, EC 3.5.99.2). Catalysed by thiaminase (transcriptional activator TenA): H9L22_12055.
4-Amino-5-aminomethyl-2-methylpyrimidine <=> 4-Amino-5-hydroxymethyl-2-methylpyrimidine. 4-Amino-5-aminomethyl-2-methylpyrimidine + H2O <=> 4-Amino-5-hydroxymethyl-2-methylpyrimidine + Ammonia (R09993, EC 3.5.99.2). Catalysed by thiaminase (transcriptional activator TenA): H9L22_12055.
Tryptamine <=> Indole-3-acetaldehyde. Tryptamine + H2O + Oxygen <=> Indole-3-acetaldehyde + Ammonia + Hydrogen peroxide (R02173, EC 1.4.3.4). Catalysed by monoamine oxidase: H9L22_17805.
Thymidine <=> dTMP. ATP + Thymidine <=> ADP + dTMP (R01567, EC 2.7.1.21). Catalysed by thymidine kinase: H9L22_05885.
dTTP <=> dTMP. dTTP + H2O <=> dTMP + Diphosphate (R11323, EC 3.6.1.-). Catalysed by nucleoside triphosphate pyrophosphatase: maf.
Thymidine <=> dTMP. dTMP + H2O <=> Thymidine + Orthophosphate (R01569, EC 3.1.3.5). Catalysed by 5'-nucleotidase: H9L22_12980, H9L22_17020.
Biotin <=> Biotinyl-5'-AMP. ATP + Biotin <=> Diphosphate + Biotinyl-5'-AMP (R01074, EC 6.3.4.15). Catalysed by BirA family transcriptional regulator, biotin operon repressor / biotin---[acetyl-CoA-carboxylase] ligase: H9L22_08625.
Biotinyl-5'-AMP <=> Holo-[carboxylase]. Biotinyl-5'-AMP + Apo-[carboxylase] <=> AMP + Holo-[carboxylase] (R05145, EC 6.3.4.15). Catalysed by BirA family transcriptional regulator, biotin operon repressor / biotin---[acetyl-CoA-carboxylase] ligase: H9L22_08625.
HCO3- <=> CO2. HCO3- + H+ <=> CO2 + H2O (R10092, EC 4.2.1.1). Catalysed by carbonic anhydrase: H9L22_05915.
ADP-glucose <=> alpha-Maltose 1-phosphate. ADP-glucose + D-Glucose 1-phosphate <=> ADP + alpha-Maltose 1-phosphate (R11530, EC 2.4.1.342). Catalysed by alpha-maltose-1-phosphate synthase: glgA (H9L22_09270).
Starch <=> Dextrin. Starch <=> Dextrin + Maltose (R02112, EC 3.2.1.133). Catalysed by cyclomaltodextrinase / maltogenic alpha-amylase / neopullulanase: H9L22_12935.
Cyclomaltodextrin <=> Maltodextrin. Cyclomaltodextrin + H2O <=> Maltodextrin (R03122, EC 3.2.1.54). Catalysed by cyclomaltodextrinase / maltogenic alpha-amylase / neopullulanase: H9L22_12935.
Maltodextrin <=> Maltose. Maltodextrin + H2O <=> Maltose (R11262, EC 3.2.1.133). Catalysed by cyclomaltodextrinase / maltogenic alpha-amylase / neopullulanase: H9L22_12935.
Maltose <=> D-Glucose. Maltose + H2O <=> 2 D-Glucose (R00028, EC 3.2.1.20). Catalysed by alpha-glucosidase: H9L22_00710, H9L22_00985, H9L22_01870.
Maltose <=> D-Glucose. Maltose + Orthophosphate <=> D-Glucose + beta-D-Glucose 1-phosphate (R01555, EC 2.4.1.8). Catalysed by maltose phosphorylase: H9L22_05405.
Maltose <=> D-Glucose. Amylose + n D-Glucose <=> n Maltose (R05196, EC 2.4.1.25). Catalysed by 4-alpha-glucanotransferase: malQ.
Maltose <=> alpha-Maltose 1-phosphate. ATP + Maltose <=> ADP + alpha-Maltose 1-phosphate (R09945, EC 2.7.1.175). Catalysed by maltokinase: H9L22_04705.
4a-Hydroxytetrahydrobiopterin <=> Dihydrobiopterin. 4a-Hydroxytetrahydrobiopterin <=> Dihydrobiopterin + H2O (R04734, EC 4.2.1.96). Catalysed by 4a-hydroxytetrahydrobiopterin dehydratase: H9L22_13205.
Tetrahydrobiopterin <=> 7,8-Dihydrobiopterin. Tetrahydrobiopterin + NADP+ <=> 7,8-Dihydrobiopterin + NADPH + H+ (R11765, EC 1.5.1.3). Catalysed by dihydrofolate reductase: H9L22_08415.
Naringenin 7-O-beta-D-glucoside <=> Naringin. Naringin + H2O <=> Naringenin 7-O-beta-D-glucoside + beta-L-Rhamnose (R13064, EC 3.2.1.40). Catalysed by alpha-L-rhamnosidase: H9L22_07950, H9L22_11240, H9L22_16035, H9L22_16630.
Naringenin <=> Naringenin 7-O-beta-D-glucoside. Naringenin 7-O-beta-D-glucoside + H2O <=> Naringenin + beta-D-Glucose (R13081, EC 3.2.1.21). Catalysed by beta-glucosidase: H9L22_00045, H9L22_00255, H9L22_01980, H9L22_10335, H9L22_14725, H9L22_14895, H9L22_15560; beta-glucosidase: H9L22_08380, H9L22_09490, H9L22_10340.
Tyramine <=> 4-Hydroxyphenylacetaldehyde. Tyramine + H2O + Oxygen <=> 4-Hydroxyphenylacetaldehyde + Ammonia + Hydrogen peroxide (R02382, EC 1.4.3.4). Catalysed by monoamine oxidase: H9L22_17805.
(S)-4-Hydroxymandelonitrile <=> Dhurrin. Dhurrin + H2O <=> (S)-4-Hydroxymandelonitrile + beta-D-Glucose (R10035, EC 3.2.1.21). Catalysed by beta-glucosidase: H9L22_00045, H9L22_00255, H9L22_01980, H9L22_10335, H9L22_14725, H9L22_14895, H9L22_15560; beta-glucosidase: H9L22_08380, H9L22_09490, H9L22_10340.
Galactosylceramide <=> Sulfatide. Sulfatide + H2O <=> Galactosylceramide + Sulfate (R04856, EC 3.1.6.1). Catalysed by arylsulfatase: H9L22_01550.
Reduced FMN <=> FMN. Reduced FMN + NADP+ <=> FMN + NADPH + H+ (R05706, EC 1.5.1.38). Catalysed by FMN reductase: H9L22_16170.
L-Ribulose 5-phosphate <=> L-Ribulose. ATP + L-Ribulose <=> ADP + L-Ribulose 5-phosphate (R02439, EC 2.7.1.16). Catalysed by L-ribulokinase: H9L22_05300, H9L22_14155.
Molybdoenzyme molybdenum cofactor <=> Guanylyl molybdenum cofactor. Molybdoenzyme molybdenum cofactor + GTP <=> Guanylyl molybdenum cofactor + Diphosphate (R11581, EC 2.7.7.77). Catalysed by molybdenum cofactor guanylyltransferase: H9L22_00750.
Dopamine <=> 3,4-Dihydroxyphenylacetaldehyde. Dopamine + H2O + Oxygen <=> 3,4-Dihydroxyphenylacetaldehyde + Ammonia + Hydrogen peroxide (R04300, EC 1.4.3.4). Catalysed by monoamine oxidase: H9L22_17805.
3-Methoxytyramine <=> 3-Methoxy-4-hydroxyphenylacetaldehyde. 3-Methoxytyramine + H2O + Oxygen <=> 3-Methoxy-4-hydroxyphenylacetaldehyde + Hydrogen peroxide + Ammonia (R04890, EC 1.4.3.4). Catalysed by monoamine oxidase: H9L22_17805.
5-Oxoproline <=> L-Glutamate. ATP + 5-Oxoproline + 2 H2O <=> ADP + Orthophosphate + L-Glutamate (R00251, EC 3.5.2.9). Catalysed by 5-oxoprolinase (ATP-hydrolysing) subunit A: H9L22_09060.
Propanoate <=> Propanoyl phosphate. ATP + Propanoate <=> ADP + Propanoyl phosphate (R01353, EC 2.7.2.1). Catalysed by acetate kinase: H9L22_13220.
D-Tagatose 6-phosphate <=> D-Tagatose 1,6-bisphosphate. D-Tagatose 6-phosphate + ATP <=> D-Tagatose 1,6-bisphosphate + ADP (R03236, EC 2.7.1.11). Catalysed by 6-phosphofructokinase 1: H9L22_06225; ATP-dependent phosphofructokinase / diphosphate-dependent phosphofructokinase: H9L22_16995.
D-Tagatose 6-phosphate <=> D-Tagatose 1,6-bisphosphate. CTP + D-Tagatose 6-phosphate <=> CDP + D-Tagatose 1,6-bisphosphate (R03237, EC 2.7.1.11). Catalysed by 6-phosphofructokinase 1: H9L22_06225.
D-Tagatose 6-phosphate <=> D-Tagatose 1,6-bisphosphate. UTP + D-Tagatose 6-phosphate <=> UDP + D-Tagatose 1,6-bisphosphate (R03238, EC 2.7.1.11). Catalysed by 6-phosphofructokinase 1: H9L22_06225.
D-Tagatose 6-phosphate <=> D-Tagatose 1,6-bisphosphate. ITP + D-Tagatose 6-phosphate <=> IDP + D-Tagatose 1,6-bisphosphate (R03239, EC 2.7.1.11). Catalysed by 6-phosphofructokinase 1: H9L22_06225.
Glycerone <=> Glycerone phosphate. Phosphoenolpyruvate + Glycerone <=> Pyruvate + Glycerone phosphate (R01012, EC 2.7.1.121). Catalysed by phosphoenolpyruvate---glycerone phosphotransferase subunit DhaK: dhaK (H9L22_00335), dhaK (H9L22_14965); phosphoenolpyruvate---glycerone phosphotransferase subunit DhaL: dhaL (H9L22_00330), dhaL (H9L22_01210), H9L22_14960; phosphoenolpyruvate---glycerone phosphotransferase subunit DhaM: H9L22_00325.
L-Noradrenaline <=> 3,4-Dihydroxymandelaldehyde. L-Noradrenaline + H2O + Oxygen <=> 3,4-Dihydroxymandelaldehyde + Ammonia + Hydrogen peroxide (R02532, EC 1.4.3.4). Catalysed by monoamine oxidase: H9L22_17805.
3,4-Dihydroxymandelaldehyde <=> L-Adrenaline. L-Adrenaline + H2O + Oxygen <=> 3,4-Dihydroxymandelaldehyde + Methylamine + Hydrogen peroxide (R02919, EC 1.4.3.4). Catalysed by monoamine oxidase: H9L22_17805.
L-Metanephrine <=> 3-Methoxy-4-hydroxyphenylglycolaldehyde. L-Metanephrine + H2O + Oxygen <=> 3-Methoxy-4-hydroxyphenylglycolaldehyde + Hydrogen peroxide + Methylamine (R04894, EC 1.4.3.4). Catalysed by monoamine oxidase: H9L22_17805.
3,4-Dihydroxymandelaldehyde <=> 3,4-Dihydroxyphenylethyleneglycol. 3,4-Dihydroxyphenylethyleneglycol + NAD+ <=> 3,4-Dihydroxymandelaldehyde + NADH + H+ (R04880, EC 1.1.1.1). Catalysed by alcohol dehydrogenase, propanol-preferring: H9L22_02615.
L-Normetanephrine <=> 3-Methoxy-4-hydroxyphenylglycolaldehyde. L-Normetanephrine + H2O + Oxygen <=> 3-Methoxy-4-hydroxyphenylglycolaldehyde + Ammonia + Hydrogen peroxide (R04893, EC 1.4.3.4). Catalysed by monoamine oxidase: H9L22_17805.
L-Glutamate 5-semialdehyde <=> L-Glutamate. L-Glutamate 5-semialdehyde + NAD+ + H2O <=> L-Glutamate + NADH + H+ (R00245, EC 1.2.1.88). Catalysed by RHH-type transcriptional regulator, proline utilization regulon repressor / proline dehydrogenase / delta 1-pyrroline-5-carboxylate dehydrogenase: H9L22_03685.
3'-Phosphoadenylyl sulfate <=> Adenylyl sulfate. 3'-Phosphoadenylyl sulfate + H2O <=> Adenylyl sulfate + Orthophosphate (R00508, EC 3.1.3.7). Catalysed by 3'(2'), 5'-bisphosphate nucleotidase: H9L22_00615.
D-Galactose <=> D-Tagatose (R13545, EC 5.3.1.4). Catalysed by L-arabinose isomerase: araA.
Arabinan <=> L-Arabinose. Arabinan + H2O <=> Arabinan + L-Arabinose (R01762, EC 3.2.1.55). Catalysed by alpha-L-arabinofuranosidase: H9L22_00275, H9L22_00505, H9L22_00535.
Lactose <=> alpha-D-Glucose + D-Galactose. Lactose + H2O <=> alpha-D-Glucose + D-Galactose (R01678, EC 3.2.1.23). Catalysed by beta-galactosidase: H9L22_02670; evolved beta-galactosidase subunit alpha: H9L22_16535; evolved beta-galactosidase subunit beta: ebgC (H9L22_16540).
sn-Glycerol 3-phosphate <=> Glycerol. sn-Glycerol 3-phosphate + H2O <=> Glycerol + Orthophosphate (R00841, EC 3.1.3.21). Catalysed by glycerol-1-phosphatase: H9L22_07160.
sn-Glycerol 3-phosphate <=> Glycerol. ATP + Glycerol <=> ADP + sn-Glycerol 3-phosphate (R00847, EC 2.7.1.30). Catalysed by glycerol kinase: H9L22_11815, glpK (H9L22_13480).
sn-Glycerol 3-phosphate <=> Glycerone phosphate. sn-Glycerol 3-phosphate + FAD <=> Glycerone phosphate + FADH2 (R00848, EC 1.1.5.3). Catalysed by glycerol-3-phosphate dehydrogenase: H9L22_14590.
Acylglycerone phosphate <=> O-Alkylglycerone phosphate. Acylglycerone phosphate + Long-chain alcohol <=> O-Alkylglycerone phosphate + Long-chain acid anion (R04311, EC 2.5.1.26). Catalysed by alkyldihydroxyacetonephosphate synthase: H9L22_13255.
1,2-Diacyl-sn-glycerol <=> Phosphatidate. ATP + 1,2-Diacyl-sn-glycerol <=> ADP + Phosphatidate (R02240, EC 2.7.1.107). Catalysed by diacylglycerol kinase (ATP): H9L22_07045.
1,2-Diacyl-sn-glycerol <=> 1,2-Diacyl-3-alpha-D-glucosyl-sn-glycerol. UDP-glucose + 1,2-Diacyl-sn-glycerol <=> UDP + 1,2-Diacyl-3-alpha-D-glucosyl-sn-glycerol (R10850, EC 2.4.1.337). Catalysed by 1,2-diacylglycerol 3-alpha-glucosyltransferase: H9L22_05890, H9L22_15370, H9L22_16430.
N-Acetyl-D-glucosamine 6-phosphate <=> D-Glucosamine 6-phosphate. N-Acetyl-D-glucosamine 6-phosphate + H2O <=> D-Glucosamine 6-phosphate + Acetate (R02059, EC 3.5.1.25). Catalysed by N-acetylglucosamine-6-phosphate deacetylase: nagA (H9L22_11305).
N-Acetyl-D-glucosamine 6-phosphate <=> N-Acetylmuramic acid 6-phosphate. (R)-Lactate + N-Acetyl-D-glucosamine 6-phosphate <=> N-Acetylmuramic acid 6-phosphate + H2O (R08555, EC 4.2.1.126). Catalysed by N-acetylmuramic acid 6-phosphate etherase: H9L22_12580.
Globotriaosylceramide <=> Globoside. H2O + Globoside <=> N-Acetyl-D-galactosamine + Globotriaosylceramide (R05963, EC 3.2.1.52). Catalysed by hexosaminidase: H9L22_01145, H9L22_04870, H9L22_13945.
GM3 <=> GM2. GM2 + H2O <=> GM3 + N-Acetyl-D-galactosamine (R06004, EC 3.2.1.52). Catalysed by hexosaminidase: H9L22_01145, H9L22_04870, H9L22_13945.
Ethanolamine <=> Acetaldehyde. Ethanolamine <=> Acetaldehyde + Ammonia (R00749, EC 4.3.1.7). Catalysed by ethanolamine ammonia-lyase large subunit: H9L22_02560, H9L22_07245; ethanolamine ammonia-lyase small subunit: eutC (H9L22_02565), eutC (H9L22_07240).
CDP-diacylglycerol <=> Phosphatidylglycerophosphate. CDP-diacylglycerol + sn-Glycerol 3-phosphate <=> CMP + Phosphatidylglycerophosphate (R01801, EC 2.7.8.5). Catalysed by CDP-diacylglycerol---glycerol-3-phosphate 3-phosphatidyltransferase: pgsA (H9L22_03945).
CDP-diacylglycerol + Phosphatidylglycerol <=> Cardiolipin. Phosphatidylglycerol + CDP-diacylglycerol <=> Cardiolipin + CMP (R02030, EC 2.7.8.41). Catalysed by cardiolipin synthase (CMP-forming): H9L22_05675.
Cardiolipin <=> Phosphatidylglycerol. 2 Phosphatidylglycerol <=> Cardiolipin + Glycerol (R07390, EC 2.7.8.-). Catalysed by cardiolipin synthase A/B: cls (H9L22_04065), H9L22_08895.
D-Glucose 6-phosphate <=> D-Glucose. ATP + D-Glucose <=> ADP + D-Glucose 6-phosphate (R00299, EC 2.7.1.2). Catalysed by glucokinase: H9L22_09530.
D-Glucose 6-phosphate <=> D-Fructose 6-phosphate (R00771, EC 5.3.1.9). Catalysed by glucose-6-phosphate isomerase: pgi.
Lactosylceramide <=> Glucosylceramide. Lactosylceramide + H2O <=> Glucosylceramide + D-Galactose (R03355, EC 3.2.1.23). Catalysed by beta-galactosidase: H9L22_02670.
Lactosylceramide sulfate <=> Gangliotriaosylceramide-II3 sulfate. Gangliotriaosylceramide-II3 sulfate + H2O <=> Lactosylceramide sulfate + N-Acetyl-D-galactosamine (R12963, EC 3.2.1.52). Catalysed by hexosaminidase: H9L22_01145, H9L22_04870, H9L22_13945.
Cys-Gly <=> Glycine + L-Cysteine. Cys-Gly + H2O <=> L-Cysteine + Glycine (R00899, EC 3.4.11.1, 3.4.11.2). Catalysed by leucyl aminopeptidase: H9L22_02415, H9L22_03055; aminopeptidase N: pepN (H9L22_00585).
R-S-Cysteinylglycine <=> S-Substituted L-cysteine. R-S-Cysteinylglycine + H2O <=> S-Substituted L-cysteine + Glycine (R04951, EC 3.4.11.1, 3.4.11.2). Catalysed by leucyl aminopeptidase: H9L22_02415, H9L22_03055; aminopeptidase N: pepN.
L-Fucose <=> L-Fuculose (R03163, EC 5.3.1.25, 5.3.1.3). Catalysed by L-fucose/D-arabinose isomerase: H9L22_11870.
Nitroalkane <=> Nitrite. Ethylnitronate + Oxygen + Reduced FMN <=> Acetaldehyde + Nitrite + FMN + H2O (R00025, EC 1.13.12.16). Catalysed by nitronate monooxygenase: H9L22_14855.
4-Hydroxy-2-oxoglutarate <=> Glyoxylate. 4-Hydroxy-2-oxoglutarate <=> Pyruvate + Glyoxylate (R00470, EC 4.1.3.42). Catalysed by 2-dehydro-3-deoxyphosphogluconate aldolase / (4S)-4-hydroxy-2-oxoglutarate aldolase: eda.
ITP <=> IMP. ITP + H2O <=> IMP + Diphosphate (R00720, EC 3.6.1.66). Catalysed by XTP/dITP diphosphohydrolase: rdgB.
ITP <=> IDP. ATP + IDP <=> ADP + ITP (R00722, EC 2.7.4.6). Catalysed by nucleoside-diphosphate kinase: ndk.
Ethanol <=> Acetaldehyde. Ethanol + NADP+ <=> Acetaldehyde + NADPH + H+ (R00746, EC 1.1.1.2). Catalysed by alcohol dehydrogenase (NADP+): H9L22_15860.
Ethanol <=> Acetaldehyde. Ethanol + NAD+ <=> Acetaldehyde + NADH + H+ (R00754, EC 1.1.1.1). Catalysed by alcohol dehydrogenase, propanol-preferring: H9L22_02615.
Mannitol <=> D-Fructose. Mannitol + NAD+ <=> D-Fructose + NADH + H+ (R00868, EC 1.1.1.67). Catalysed by mannitol 2-dehydrogenase: H9L22_16345.
D-Sorbitol <=> D-Fructose. D-Sorbitol + NAD+ <=> D-Fructose + NADH + H+ (R00875, EC 1.1.1.14). Catalysed by L-iditol 2-dehydrogenase: H9L22_07000.
Butanal <=> Butanoyl-CoA. Butanal + CoA + NAD+ <=> Butanoyl-CoA + NADH + H+ (R01172, EC 1.2.1.10). Catalysed by acetaldehyde dehydrogenase (acetylating): H9L22_02575.
1,4-beta-D-Xylan <=> D-Xylose. D-Xylose + 1,4-beta-D-Xylan <=> 1,4-beta-D-Xylan + H2O (R01433, EC 3.2.1.37). Catalysed by xylan 1,4-beta-xylosidase: H9L22_00310, H9L22_10330, H9L22_16635.
D-Xylose <=> D-Xylulose (R01432, EC 5.3.1.5). Catalysed by xylose isomerase: H9L22_15135.
D-Xylose <=> Xylitol. Xylitol + Oxygen <=> D-Xylose + Hydrogen peroxide (R07152, EC 1.1.3.41). Catalysed by alditol oxidase: H9L22_06490.
Cob(I)alamin <=> Cobamide coenzyme. ATP + Cob(I)alamin <=> Triphosphate + Cobamide coenzyme (R01492, EC 2.5.1.154, 2.5.1.17). Catalysed by cob(I)alamin adenosyltransferase: H9L22_04635; ethanolamine utilization cobalamin adenosyltransferase: H9L22_02590; cob(I)alamin adenosyltransferase: cobO.
Deoxycytidine <=> dCMP. dCMP + H2O <=> Deoxycytidine + Orthophosphate (R01664, EC 3.1.3.5). Catalysed by 5'-nucleotidase: H9L22_12980, H9L22_17020.
(R)-S-Lactoylglutathione <=> (R)-Lactate. (R)-S-Lactoylglutathione + H2O <=> Glutathione + (R)-Lactate (R01736, EC 3.1.2.6). Catalysed by hydroxyacylglutathione hydrolase: H9L22_04990.
O-Acetyl-L-homoserine <=> L-Homocysteine. O-Acetyl-L-homoserine + Thiosulfate + Thioredoxin + H+ <=> L-Homocysteine + Sulfite + Thioredoxin disulfide + Acetate (R02026). Catalysed by cystathionine gamma-synthase: H9L22_11525.
N-Methylhistamine <=> Methylimidazole acetaldehyde. N-Methylhistamine + H2O + Oxygen <=> Methylimidazole acetaldehyde + Ammonia + Hydrogen peroxide (R04674, EC 1.4.3.4). Catalysed by monoamine oxidase: H9L22_17805.
Mannitol <=> D-Mannitol 1-phosphate. D-Mannitol 1-phosphate + H2O <=> Mannitol + Orthophosphate (R02167, EC 3.1.3.22). Catalysed by mannitol-1-/sugar-/sorbitol-6-phosphatase: H9L22_16360.
D-Mannitol 1-phosphate <=> D-Fructose 6-phosphate. D-Mannitol 1-phosphate + NAD+ <=> D-Fructose 6-phosphate + NADH + H+ (R00758, EC 1.1.1.17). Catalysed by mannitol-1-phosphate 5-dehydrogenase: H9L22_11665.
Nicotinamide-beta-riboside <=> Nicotinamide. Nicotinamide-beta-riboside + Orthophosphate <=> Nicotinamide + alpha-D-Ribose 1-phosphate (R02294, EC 2.4.2.1). Catalysed by purine-nucleoside phosphorylase: H9L22_08690; purine-nucleoside phosphorylase: H9L22_01450.
Nicotinamide-beta-riboside <=> Nicotinamide D-ribonucleotide. Nicotinamide D-ribonucleotide + H2O <=> Nicotinamide-beta-riboside + Orthophosphate (R02323, EC 3.1.3.5). Catalysed by 5'-nucleotidase: H9L22_12980, H9L22_17020.
Nicotinamide D-ribonucleotide <=> NAD+. NAD+ + H2O <=> AMP + Nicotinamide D-ribonucleotide (R00103, EC 3.6.1.22). Catalysed by NAD+ diphosphatase: nudC.
Nicotinamide D-ribonucleotide <=> NAD+. ATP + Nicotinamide D-ribonucleotide <=> Diphosphate + NAD+ (R00137, EC 2.7.7.18). Catalysed by nicotinate-nucleotide adenylyltransferase: H9L22_03750.
Nicotinamide D-ribonucleotide <=> Nicotinate D-ribonucleotide. Nicotinamide D-ribonucleotide + H2O <=> Nicotinate D-ribonucleotide + Ammonia (R02322, EC 3.5.1.42). Catalysed by nicotinamide-nucleotide amidase: H9L22_03950.
L-Rhamnose <=> L-Rhamnulose (R02437, EC 5.3.1.14). Catalysed by L-rhamnose isomerase / sugar isomerase: rhaI (H9L22_10140).
L-Rhamnulose <=> L-Rhamnulose 1-phosphate. ATP + L-Rhamnulose <=> ADP + L-Rhamnulose 1-phosphate (R03014, EC 2.7.1.5). Catalysed by rhamnulokinase: H9L22_10145, H9L22_11865.
Deoxyuridine <=> dUMP. ATP + Deoxyuridine <=> ADP + dUMP (R02099, EC 2.7.1.21). Catalysed by thymidine kinase: H9L22_05885.
Deoxyuridine <=> dUMP. dUMP + H2O <=> Deoxyuridine + Orthophosphate (R02102, EC 3.1.3.5). Catalysed by 5'-nucleotidase: H9L22_12980, H9L22_17020.
Deoxyuridine <=> Uracil. Deoxyuridine + Orthophosphate <=> Uracil + 2-Deoxy-D-ribose 1-phosphate (R02484, EC 2.4.2.3, 2.4.2.1). Catalysed by uridine phosphorylase: udp; purine-nucleoside phosphorylase: H9L22_08690; purine-nucleoside phosphorylase: H9L22_01450.
Mannitol <=> D-Mannitol 1-phosphate. Protein N(pi)-phospho-L-histidine + Mannitol <=> Protein histidine + D-Mannitol 1-phosphate (R02704, EC 2.7.1.197). Catalysed by mannitol PTS system EIICBA or EIICB component: H9L22_07005.
beta-D-Fructose 6-phosphate <=> alpha-D-Glucose 6-phosphate. alpha-D-Glucose 6-phosphate <=> beta-D-Fructose 6-phosphate (R02740, EC 5.3.1.9). Catalysed by glucose-6-phosphate isomerase: pgi.
2-Deoxy-D-ribose 5-phosphate <=> D-Glyceraldehyde 3-phosphate. 2-Deoxy-D-ribose 5-phosphate <=> D-Glyceraldehyde 3-phosphate + Acetaldehyde (R01066, EC 4.1.2.4). Catalysed by deoxyribose-phosphate aldolase: H9L22_12180.
3-Oxoacyl-[acyl-carrier protein] <=> (3R)-3-Hydroxyacyl-[acyl-carrier protein]. (3R)-3-Hydroxyacyl-[acyl-carrier protein] + NADP+ <=> 3-Oxoacyl-[acyl-carrier protein] + NADPH + H+ (R02767, EC 1.1.1.100). Catalysed by 3-oxoacyl-[acyl-carrier protein] reductase: H9L22_00405, fabG.
UDP-N-acetylmuramoyl-L-alanine <=> UDP-N-acetylmuramoyl-L-alanyl-D-glutamate. ATP + UDP-N-acetylmuramoyl-L-alanine + D-Glutamate <=> ADP + Orthophosphate + UDP-N-acetylmuramoyl-L-alanyl-D-glutamate (R02783, EC 6.3.2.9). Catalysed by UDP-N-acetylmuramoylalanine--D-glutamate ligase: H9L22_06810.
UDP-N-acetylmuramoyl-L-alanyl-gamma-D-glutamyl-L-lysine <=> UDPMurNAc(oyl-L-Ala-D-gamma-Glu-L-Lys-D-Ala-D-Ala). ATP + UDP-N-acetylmuramoyl-L-alanyl-gamma-D-glutamyl-L-lysine + D-Alanyl-D-alanine <=> ADP + Orthophosphate + UDPMurNAc(oyl-L-Ala-D-gamma-Glu-L-Lys-D-Ala-D-Ala) (R04573, EC 6.3.2.10). Catalysed by UDP-N-acetylmuramoyl-tripeptide--D-alanyl-D-alanine ligase: H9L22_06820.
UDPMurNAc(oyl-L-Ala-D-gamma-Glu-L-Lys-D-Ala-D-Ala) <=> MurAc(oyl-L-Ala-D-gamma-Glu-L-Lys-D-Ala-D-Ala)-diphospho-undecaprenol. UDPMurNAc(oyl-L-Ala-D-gamma-Glu-L-Lys-D-Ala-D-Ala) + di-trans,poly-cis-Undecaprenyl phosphate <=> UMP + MurAc(oyl-L-Ala-D-gamma-Glu-L-Lys-D-Ala-D-Ala)-diphospho-undecaprenol (R05629, EC 2.7.8.13). Catalysed by phospho-N-acetylmuramoyl-pentapeptide-transferase: H9L22_06815.
MurAc(oyl-L-Ala-D-gamma-Glu-L-Lys-D-Ala-D-Ala)-diphospho-undecaprenol <=> Undecaprenyl-diphospho-N-acetylmuramoyl-(N-acetylglucosamine)-L-alanyl-gamma-D-glutamyl-L-lysyl-D-alanyl-D-alanine. MurAc(oyl-L-Ala-D-gamma-Glu-L-Lys-D-Ala-D-Ala)-diphospho-undecaprenol + UDP-N-acetyl-alpha-D-glucosamine <=> Undecaprenyl-diphospho-N-acetylmuramoyl-(N-acetylglucosamine)-L-alanyl-gamma-D-glutamyl-L-lysyl-D-alanyl-D-alanine + UDP (R05662, EC 2.4.1.227). Catalysed by UDP-N-acetylglucosamine--N-acetylmuramyl-(pentapeptide) pyrophosphoryl-undecaprenol N-acetylglucosamine transferase: murG.
XTP <=> Xanthosine 5'-phosphate. XTP + H2O <=> Xanthosine 5'-phosphate + Diphosphate (R02720, EC 3.6.1.66). Catalysed by XTP/dITP diphosphohydrolase: rdgB.
5-Hydroxyindoleacetaldehyde <=> Serotonin. Serotonin + H2O + Oxygen <=> 5-Hydroxyindoleacetaldehyde + Ammonia + Hydrogen peroxide (R02908, EC 1.4.3.4). Catalysed by monoamine oxidase: H9L22_17805.
Pantetheine <=> Pantetheine 4'-phosphate. ATP + Pantetheine <=> ADP + Pantetheine 4'-phosphate (R02971, EC 2.7.1.33). Catalysed by type I pantothenate kinase: H9L22_09190.
UDP-N-acetylmuramoyl-L-alanine <=> UDP-N-acetylmuramate. ATP + UDP-N-acetylmuramate + L-Alanine <=> ADP + Orthophosphate + UDP-N-acetylmuramoyl-L-alanine (R03193, EC 6.3.2.8). Catalysed by UDP-N-acetylmuramate--alanine ligase: murC (H9L22_06795).
O-Acetyl-L-homoserine <=> L-Cystathionine. O-Acetyl-L-homoserine + L-Cysteine <=> L-Cystathionine + Acetate (R03217, EC 2.5.1.48). Catalysed by cystathionine gamma-synthase: H9L22_11525.
2-Carboxy-2,5-dihydro-5-oxofuran-2-acetate <=> 2-Oxo-2,3-dihydrofuran-5-acetate. 2-Carboxy-2,5-dihydro-5-oxofuran-2-acetate <=> 2-Oxo-2,3-dihydrofuran-5-acetate + CO2 (R03470, EC 4.1.1.44). Catalysed by 3-oxoadipate enol-lactonase / 4-carboxymuconolactone decarboxylase: H9L22_09205.
Cyanate <=> Carbamate. Cyanate + H+ + HCO3- <=> CO2 + Carbamate (R03546, EC 4.2.1.104). Catalysed by cyanate lyase: cynS (H9L22_04365).
Carbamate <=> Carbamoyl phosphate. ATP + Carbamate <=> ADP + Carbamoyl phosphate (R01395, EC 6.3.5.5). Catalysed by carbamoyl-phosphate synthase large subunit: carB, H9L22_12750; carbamoyl-phosphate synthase small subunit: carA.
D-Allose 6-phosphate <=> D-Allulose 6-phosphate (R09030, EC 5.3.1.6). Catalysed by ribose 5-phosphate isomerase B: rpiB, H9L22_07985.
L-Selenocysteine <=> L-Alanine + Hydrogen selenide. L-Selenocysteine + Reduced acceptor <=> Hydrogen selenide + L-Alanine + Acceptor (R03599, EC 4.4.1.16). Catalysed by cysteine desulfurase / selenocysteine lyase: sufS (H9L22_03255).
Aminoacetone <=> Methylglyoxal. Aminoacetone + H2O + Oxygen <=> Methylglyoxal + Ammonia + Hydrogen peroxide (R02529, EC 1.4.3.4). Catalysed by monoamine oxidase: H9L22_17805.
Glutaminyl-tRNA <=> L-Glutamyl-tRNA(Gln). Glutaminyl-tRNA + L-Glutamate + Orthophosphate + ADP <=> L-Glutamyl-tRNA(Gln) + L-Glutamine + ATP + H2O (R03905, EC 6.3.5.7). Catalysed by aspartyl-tRNA(Asn)/glutamyl-tRNA(Gln) amidotransferase subunit A: gatA (H9L22_04745); aspartyl-tRNA(Asn)/glutamyl-tRNA(Gln) amidotransferase subunit B: gatB (H9L22_04750).
Globoside <=> alpha-D-Galactosyl-(1->4)-beta-D-galactosyl-(1->4)-beta-D-glucosyl-(1<->1)-ceramide. alpha-D-Galactosyl-(1->4)-beta-D-galactosyl-(1->4)-beta-D-glucosyl-(1<->1)-ceramide + N-Acetyl-D-galactosamine <=> Globoside + H2O (R04184, EC 3.2.1.52). Catalysed by hexosaminidase: H9L22_01145, H9L22_04870, H9L22_13945.
N-Acetyl-D-galactosaminyl-(N-acetylneuraminyl)-D-galactosyl-D-glucosylceramide <=> GM3. N-Acetyl-D-galactosaminyl-(N-acetylneuraminyl)-D-galactosyl-D-glucosylceramide + H2O <=> GM3 + N-Acetyl-D-galactosamine (R04586, EC 3.2.1.52). Catalysed by hexosaminidase: H9L22_01145, H9L22_04870, H9L22_13945.
Phenylpropanoate <=> cis-3-(Carboxy-ethyl)-3,5-cyclo-hexadiene-1,2-diol. Phenylpropanoate + Oxygen + NADH + H+ <=> cis-3-(Carboxy-ethyl)-3,5-cyclo-hexadiene-1,2-diol + NAD+ (R06782, EC 1.14.12.19). Catalysed by 3-phenylpropionate/trans-cinnamate dioxygenase ferredoxin reductase component: H9L22_10315; 3-phenylpropionate/trans-cinnamate dioxygenase ferredoxin component: H9L22_03245.
5-Hydroxykynurenamine <=> 4,6-Dihydroxyquinoline. 5-Hydroxykynurenamine + H2O + Oxygen <=> 4,6-Dihydroxyquinoline + Ammonia + Hydrogen peroxide + H2O (R04908, EC 1.4.3.4). Catalysed by monoamine oxidase: H9L22_17805.
L-Selenocysteine <=> L-Selenocystathionine. O-Phosphorylhomoserine + L-Selenocysteine <=> L-Selenocystathionine + Orthophosphate (R04944, EC 2.5.1.48). Catalysed by cystathionine gamma-synthase: H9L22_11525.
L-Selenocystathionine <=> Selenohomocysteine. L-Selenocystathionine + H2O <=> Selenohomocysteine + Ammonia + Pyruvate (R04941, EC 4.4.1.13). Catalysed by cysteine-S-conjugate beta-lyase: H9L22_12215, H9L22_14285, H9L22_14290.
L-Selenocysteine <=> L-Selenocystathionine. O-Succinyl-L-homoserine + L-Selenocysteine <=> L-Selenocystathionine + Succinate (R04946, EC 2.5.1.48). Catalysed by cystathionine gamma-synthase: H9L22_11525.
GA2 <=> Lactosylceramide. GA2 + H2O <=> Lactosylceramide + N-Acetyl-D-galactosamine (R03492, EC 3.2.1.52). Catalysed by hexosaminidase: H9L22_01145, H9L22_04870, H9L22_13945.
trans-3-Chloroallyl aldehyde <=> trans-3-Chloro-2-propene-1-ol. trans-3-Chloro-2-propene-1-ol + NAD+ <=> trans-3-Chloroallyl aldehyde + NADH + H+ (R05233, EC 1.1.1.1). Catalysed by alcohol dehydrogenase, propanol-preferring: H9L22_02615.
cis-3-Chloroallyl aldehyde <=> cis-3-Chloro-2-propene-1-ol. cis-3-Chloro-2-propene-1-ol + NAD+ <=> cis-3-Chloroallyl aldehyde + NADH + H+ (R05234, EC 1.1.1.1). Catalysed by alcohol dehydrogenase, propanol-preferring: H9L22_02615.
4-Chlorocatechol <=> 5-Chloro-2-hydroxymuconic semialdehyde. 4-Chlorocatechol + Oxygen <=> 5-Chloro-2-hydroxymuconic semialdehyde (R05406, EC 1.13.11.2). Catalysed by catechol 2,3-dioxygenase: H9L22_16465.
Cobalt-precorrin 3 <=> Cobalt-precorrin 4. Cobalt-precorrin 3 + S-Adenosyl-L-methionine <=> Cobalt-precorrin 4 + S-Adenosyl-L-homocysteine (R05809, EC 2.1.1.131). Catalysed by cobalt-precorrin 5A hydrolase / cobalt-factor III methyltransferase / precorrin-3B C17-methyltransferase: cobJ.
Sorbitol 6-phosphate <=> D-Fructose 6-phosphate. Sorbitol 6-phosphate + NAD+ <=> D-Fructose 6-phosphate + NADH + H+ (R07133, EC 1.1.1.140). Catalysed by sorbitol-6-phosphate 2-dehydrogenase: H9L22_11690.
L-Allothreonine <=> Glycine. L-Allothreonine <=> Glycine + Acetaldehyde (R06171, EC 4.1.2.48). Catalysed by threonine aldolase: H9L22_15070.
1D-chiro-Inositol <=> 1-Keto-D-chiro-inositol. 1D-chiro-Inositol + NAD+ <=> 1-Keto-D-chiro-inositol + NADH + H+ (R09951, EC 1.1.1.369). Catalysed by myo-inositol 2-dehydrogenase / D-chiro-inositol 1-dehydrogenase: iolG.
Linamarin <=> Acetone cyanohydrin. Linamarin + H2O <=> Acetone cyanohydrin + beta-D-Glucose (R10040, EC 3.2.1.21). Catalysed by beta-glucosidase: H9L22_00045, H9L22_00255, H9L22_01980, H9L22_10335, H9L22_14725, H9L22_14895, H9L22_15560; beta-glucosidase: H9L22_08380, H9L22_09490, H9L22_10340.
(S)-2-Aminobutanoate <=> 2-Oxobutanoate. (S)-2-Aminobutanoate + 2-Oxoglutarate <=> 2-Oxobutanoate + L-Glutamate (R10991, EC 2.6.1.42). Catalysed by branched-chain amino acid aminotransferase: H9L22_09035.
Isomaltose <=> D-Glucose. Isomaltose + H2O <=> alpha-D-Glucose + D-Glucose (R01718, EC 3.2.1.10). Catalysed by oligo-1,6-glucosidase: H9L22_03445.
Daidzin <=> Daidzein. Daidzin + H2O <=> Daidzein + beta-D-Glucose (R13051, EC 3.2.1.21). Catalysed by beta-glucosidase: H9L22_00045, H9L22_00255, H9L22_01980, H9L22_10335, H9L22_14725, H9L22_14895, H9L22_15560; beta-glucosidase: H9L22_08380, H9L22_09490, H9L22_10340.
Acyl-[acyl-carrier protein] + Malonyl-[acyl-carrier protein] <=> 3-Oxoacyl-[acyl-carrier protein] + CO2 + Acyl-carrier protein (R02768, EC 2.3.1.179). Catalysed by 3-oxoacyl-[acyl-carrier-protein] synthase II: H9L22_06275.

Other genes on the map
atpB (H9L22_04590): F0F1 ATP synthase subunit A [K02108]
H9L22_04600: F0F1 ATP synthase subunit B [K02109]
atpE (H9L22_04595): ATP synthase F0 subunit C [K02110]
H9L22_04610: F0F1 ATP synthase subunit alpha [K02111; EC 7.1.2.2, 7.2.2.1]
atpD (H9L22_04620): F0F1 ATP synthase subunit beta [K02112; EC 7.1.2.2, 7.2.2.1]
H9L22_04605: F0F1 ATP synthase subunit delta [K02113]
H9L22_04625: F0F1 ATP synthase subunit epsilon [K02114]
H9L22_04615: F0F1 ATP synthase subunit gamma [K02115]
coxB (H9L22_02455): cytochrome c oxidase subunit II [K02275; EC 7.1.1.9]
H9L22_02490: heme-copper oxidase subunit III [K02276; EC 7.1.1.9]
H9L22_11850: RbsD or FucU transport [K02431; EC 5.1.3.29]
nagB (H9L22_11385): glucosamine-6-phosphate deaminase [K02564; EC 3.5.99.6]
H9L22_06835: penicillin-binding protein 2 [K03587; EC 3.4.16.4]
H9L22_02485: c-type cytochrome [K03889; EC 7.1.1.8]
H9L22_02480: Rieske 2Fe-2S domain-containing protein [K03890; EC 7.1.1.8]
H9L22_02475: ubiquinol-cytochrome c reductase cytochrome b subunit [K03891; EC 7.1.1.8]
H9L22_16580: penicillin-binding protein 2 [K05364]
dacB (H9L22_17860): D-alanyl-D-alanine carboxypeptidase/D-alanyl-D-alanine-endopeptidase [K07259; EC 3.4.16.4, 3.4.21.-]
H9L22_11685: AGE family epimerase/isomerase [K18479; EC 5.3.1.31]
H9L22_02465: cytochrome c oxidase subunit 4 [K27109; EC 7.1.1.9]

Modules complete in this genome
Serine biosynthesis, glycerate-3P => serine (M00020)
Cysteine biosynthesis, serine => cysteine (M00021)
Adenine ribonucleotide biosynthesis, IMP => ADP,ATP (M00049)
Guanine ribonucleotide biosynthesis, IMP => GDP,GTP (M00050)
Deoxyribonucleotide biosynthesis, ADP/GDP/CDP/UDP => dATP/dGTP/dCTP/dUTP (M00053)
beta-Oxidation, acyl-CoA synthesis (M00086)
Glucuronate degradation, glucuronate => pyruvate + glyceraldehyde-3P (M00061)
Citrate cycle, second carbon oxidation, 2-oxoglutarate => oxaloacetate (M00011)
Glycolysis, core module involving three-carbon compounds (M00002)
PRPP biosynthesis, ribose-5P => PRPP (M00005)
Pentose phosphate pathway, oxidative phase, glucose-6P => ribulose-5P (M00006)
Glycolysis (Embden-Meyerhof pathway), glucose => pyruvate (M00001)
Lysine biosynthesis, succinyl-DAP pathway, aspartate => lysine (M00016)
Cytochrome bc1 complex respiratory unit (M00151)
Glycine cleavage system (M00621)
Dissimilatory nitrate reduction, nitrate => ammonia (M00530)
F-type ATPase, prokaryotes and chloroplasts (M00157)
Phosphate acetyltransferase-acetate kinase pathway, acetyl-CoA => acetate (M00579)
Leucine biosynthesis, 2-oxoisovalerate => 2-oxoisocaproate (M00432)
Pyruvate oxidation, pyruvate => acetyl-CoA (M00307)
Arginine biosynthesis, ornithine => arginine (M00844)
Lipoic acid biosynthesis, plants and bacteria, octanoyl-ACP => dihydrolipoyl-E2/H (M00881)
UDP-L-FucNAc biosynthesis, UDP-GlcNAc => UDP-L-FucNAc (M00923)
Proline degradation, proline => glutamate (M00970)
Thiamine salvage pathway, HMP/HET => TMP (M00899)
GDP-Man biosynthesis, Fru-6P => GDP-Man (M01000)

Related pathways
Glycolysis / Gluconeogenesis; Citrate cycle (TCA cycle); Pentose phosphate pathway; Pentose and glucuronate interconversions; Fructose and mannose metabolism; Galactose metabolism; Ascorbate and aldarate metabolism; Fatty acid biosynthesis; Fatty acid degradation; Ubiquinone and other terpenoid-quinone biosynthesis; Oxidative phosphorylation; Arginine biosynthesis; Purine metabolism; Pyrimidine metabolism; Alanine, aspartate and glutamate metabolism; Glycine, serine and threonine metabolism; Monobactam biosynthesis; Cysteine and methionine metabolism; Valine, leucine and isoleucine degradation; Valine, leucine and isoleucine biosynthesis; Lysine biosynthesis; Lysine degradation; Arginine and proline metabolism; Histidine metabolism; Tyrosine metabolism; Phenylalanine metabolism; Benzoate degradation; Tryptophan metabolism; Phenylalanine, tyrosine and tryptophan biosynthesis; Taurine and hypotaurine metabolism; Selenocompound metabolism; Cyanoamino acid metabolism; D-Amino acid metabolism; Glutathione metabolism; Starch and sucrose metabolism; Other glycan degradation; Amino sugar and nucleotide sugar metabolism; Streptomycin biosynthesis; Lipopolysaccharide biosynthesis; O-Antigen nucleotide sugar biosynthesis; O-Antigen repeat unit biosynthesis; Exopolysaccharide biosynthesis; Peptidoglycan biosynthesis; Teichoic acid biosynthesis; Glycerolipid metabolism; Inositol phosphate metabolism; Glycerophospholipid metabolism; Sphingolipid metabolism; Pyruvate metabolism; Xylene degradation; Chloroalkane and chloroalkene degradation; Naphthalene degradation; Glyoxylate and dicarboxylate metabolism; Propanoate metabolism; Butanoate metabolism; C5-Branched dibasic acid metabolism; One carbon pool by folate; Methane metabolism; Carbon fixation by Calvin cycle; Other carbon fixation pathways; Thiamine metabolism; Riboflavin metabolism; Vitamin B6 metabolism; Nicotinate and nicotinamide metabolism; Pantothenate and CoA biosynthesis; Biotin metabolism; Lipoic acid metabolism; Folate biosynthesis; Porphyrin metabolism; Terpenoid backbone biosynthesis; Carotenoid biosynthesis; Pinene, camphor and geraniol degradation; Nitrogen metabolism; Sulfur metabolism; Degradation of flavonoids; Biosynthesis of various plant secondary metabolites; Biosynthesis of unsaturated fatty acids
